AGORA2 Escherichia coli P0305260 13: Sulfur metabolism
Organism: Escherichia coli P0305260 13
8 reactions and 10 genes.

1. Adenosine phosphosulfate reductase (Menaquinol) (APSRmq), EC 1.8.4.8
   Menaquinol 8 + Phosphoadenosine phosphosulfate -> 2 H+ + Menaquinone 8 + adenosine 3,5-bismonophosphate(4-) + Sulfite  (cytosol)
   Genes: 1116087.3.2952_12.peg

2. sulfite reductase (NADPH2) (SULRi), EC 1.8.1.2
   5 H+ + 3 NADPH + Sulfite -> 3 H2O + Hydrogen sulfide + 3 NADP+  (cytosol)
   Genes: 1116087.3.2953_14.peg or 1116087.3.2954_15.peg

3. Thiosulfate Sulfurtransferase (THSFST), EC 2.8.1.1
   hydrogen cyanide + thiosulfate(2-) <-> H+ + Sulfite + thiocyanate  (cytosol)
   Genes: ECP030526013_RS18330

4. Sulfate adenyltransferase (SADT2), EC 2.7.7.4
   ATP + GTP + H2O + sulfate -> 5-adenylyl sulfate(2-) + GDP + phosphate + Diphosphate  (cytosol)
   Genes: ECP030526013_RS14930 and ECP030526013_RS14935

5. Taurine dioxygenase (TAUDO), EC 1.14.11.17
   2-Oxoglutarate + O2 + Taurine -> Aminoacetaldehyde + CO2 + H+ + Sulfite + Succinate  (cytosol)
   Genes: ECP030526013_RS02065

6. FMN-dependent monooxygenase taurine (TFMO2)
   Reduced FMN + O2 + Taurine -> Aminoacetaldehyde + FMN + H2O + H+ + Sulfite  (cytosol)
   Genes: ECP030526013_RS05290

7. AMP,sulfite:thioredoxin-disulfide oxidoreductase(adenosine-5-phosphosulfate-forming) (PAAMOR), EC 1.8.4.10
   H2O + Phosphoadenosine phosphosulfate + Reduced thioredoxin -> AMP + 2 H+ + phosphate + Sulfite + Oxidized thioredoxin  (cytosol)
   Genes: unknown gene and ECP030526013_RS14985

8. Thioredoxin reductase (EC 1.8.1.9) (TRDRr)
   H+ + NADPH + Oxidized thioredoxin <-> NADP+ + Reduced thioredoxin  (cytosol)
   Genes: ECP030526013_RS05050